heterolactic fermentation in an organism or community that the file does not name
Subsystem of filtered-Reactions.tbl (DriesClose/Validation-PaRMMoSaHN), a genome-scale metabolic model of an organism or community that the file does not name. It holds 41 reactions and 18 genes.

1. acetyl-CoA:phosphate acetyltransferase (rxn00173_c0), EC 2.3.1.8
   Phosphate + Acetyl-CoA <-> CoA + Acetylphosphate  (cytosol)
   Genes: BCPNCO_08995

2. 2-phospho-D-glycerate hydro-lyase (phosphoenolpyruvate-forming) (rxn00459_c0), EC 4.2.1.11
   2-Phospho-D-glycerate <-> H2O + Phosphoenolpyruvate  (cytosol)
   Genes: BCPNCO_03815

3. ATP:pyruvate 2-O-phosphotransferase (rxn00148_c0), EC 2.7.1.40
   H+ + ADP + Phosphoenolpyruvate -> Pyruvate + ATP  (cytosol)
   Genes: BCPNCO_02830 or BCPNCO_05470

4. (S)-Lactate:NAD+ oxidoreductase (rxn00499_c0), EC 1.1.1.27
   NAD + L-Lactate <-> H+ + Pyruvate + NADH  (cytosol)
   Genes: BCPNCO_01485 or BCPNCO_18135

5. (R)-Lactate:NAD+ oxidoreductase (rxn00500_c0), EC 1.1.1.28
   NAD + D-Lactate <-> H+ + Pyruvate + NADH  (cytosol)
   Genes: BCPNCO_08010 or BCPNCO_13810

6. GTP:pyruvate 2-O-phosphotransferase (rxn00304_c0), EC 2.7.1.40
   H+ + Phosphoenolpyruvate + GDP -> Pyruvate + GTP  (cytosol)
   Genes: BCPNCO_02830 or BCPNCO_05470

7. CTP:pyruvate 2-O-phosphotransferase (rxn00411_c0), EC 2.7.1.40
   H+ + Phosphoenolpyruvate + CDP -> Pyruvate + CTP  (cytosol)
   Genes: BCPNCO_02830 or BCPNCO_05470

8. UTP:pyruvate 2-O-phosphotransferase (rxn00460_c0), EC 2.7.1.40
   H+ + UDP + Phosphoenolpyruvate -> Pyruvate + UTP  (cytosol)
   Genes: BCPNCO_02830 or BCPNCO_05470

9. ITP:pyruvate 2-O-phosphotransferase (rxn00517_c0), EC 2.7.1.40
   H+ + Phosphoenolpyruvate + IDP -> Pyruvate + ITP  (cytosol)
   Genes: BCPNCO_02830 or BCPNCO_05470

10. dATP:pyruvate 2-O-phosphotransferase (rxn00840_c0), EC 2.7.1.40
   H+ + Phosphoenolpyruvate + dADP -> Pyruvate + dATP  (cytosol)
   Genes: BCPNCO_02830 or BCPNCO_05470

11. dGTP:pyruvate 2-O-phosphotransferase (rxn01354_c0), EC 2.7.1.40
   H+ + Phosphoenolpyruvate + dGDP -> Pyruvate + dGTP  (cytosol)
   Genes: BCPNCO_02830 or BCPNCO_05470

12. NTP:pyruvate O2-phosphotransferase (rxn01667_c0), EC 2.7.1.40
   H+ + Phosphoenolpyruvate + NDP -> Pyruvate + NTP  (cytosol)
   Genes: BCPNCO_02830 or BCPNCO_05470

13. Ethanol:NAD+ oxidoreductase (rxn00543_c0), EC 1.1.1.1
   NAD + Ethanol <-> H+ + NADH + Acetaldehyde  (cytosol)
   Genes: BCPNCO_19285 or BCPNCO_19935

14. D-glucose-6-phosphate aldose-ketose-isomerase (rxn00558_c0), EC 5.3.1.9
   D-glucose-6-phosphate <-> D-fructose-6-phosphate  (cytosol)
   Genes: BCPNCO_13750

15. beta-D-Glucose 6-phosphate ketol-isomerase (rxn02380_c0), EC 5.3.1.9
   beta-D-Glucose 6-phosphate <-> D-fructose-6-phosphate  (cytosol)
   Genes: BCPNCO_13750

16. Glycerol:NAD+ oxidoreductase (rxn00763_c0), EC 1.1.1.1
   NAD + Glycerol <-> H+ + NADH + D-Glyceraldehyde  (cytosol)
   Genes: BCPNCO_19285 or BCPNCO_19935

17. 2,3-bisphospho-D-glycerate 2-phosphohydrolase (rxn01104_c0), EC 5.4.2.11, 3.1.3.13
   H2O + DPG -> Phosphate + 2 H+ + 3-Phosphoglycerate  (cytosol)
   Genes: BCPNCO_14045

18. ATP:3-phospho-D-glycerate 1-phosphotransferase (rxn01100_c0), EC 2.7.2.3
   ATP + 3-Phosphoglycerate <-> ADP + 1,3-Bisphospho-D-glycerate  (cytosol)
   Genes: BCPNCO_03800

19. D-Glyceraldehyde-3-phosphate:NAD+ oxidoreductase(phosphorylating) (rxn00781_c0), EC 1.2.1.12
   Phosphate + NAD + Glyceraldehyde3-phosphate <-> H+ + NADH + 1,3-Bisphospho-D-glycerate  (cytosol)
   Genes: BCPNCO_03795

20. 2-Phospho-D-glycerate 2,3-phosphomutase (rxn01106_c0), EC 5.4.2.12
   2-Phospho-D-glycerate <-> 3-Phosphoglycerate  (cytosol)
   Genes: BCPNCO_03810 or BCPNCO_14045

21. D-Xylulose 5-phosphate D-glyceraldehyde-3-phosphate-lyase (adding phosphate; acetyl-phosphate-forming) (rxn01187_c0), EC 4.1.2.9
   Phosphate + D-Xylulose5-phosphate -> H2O + Acetylphosphate + Glyceraldehyde3-phosphate  (cytosol)
   Genes: BCPNCO_07030

22. 6-Phospho-D-glucono-1,5-lactone lactonohydrolase (rxn01476_c0), EC 3.1.1.31
   H2O + 6-phospho-D-glucono-1-5-lactone -> H+ + 6-Phospho-D-gluconate  (cytosol)
   Genes: BCPNCO_00485

23. Retinol:NAD+ oxidoreductase (rxn01530_c0), EC 1.1.1.1
   NAD + Retinol <-> H+ + NADH + Retinal  (cytosol)
   Genes: BCPNCO_19285 or BCPNCO_19935

24. Propane-1,3-diol:NAD+ 1-oxidoreductase (rxn01710_c0), EC 1.1.1.1
   H+ + NADH + Propanal <-> NAD + Optal  (cytosol)
   Genes: BCPNCO_19285 or BCPNCO_19415 or BCPNCO_19935

25. Phenylethylalcohol:NAD+ oxidoreductase (rxn01902_c0), EC 1.1.1.1
   NAD + 2-phenylethanol <-> H+ + NADH + alpha-Tolualdehyde  (cytosol)
   Genes: BCPNCO_19285 or BCPNCO_19935

26. alpha-D-Glucose 6-phosphate ketol-isomerase (rxn01977_c0), EC 5.3.1.9
   D-glucose-6-phosphate <-> beta-D-Glucose 6-phosphate  (cytosol)
   Genes: BCPNCO_13750

27. 3-Mercaptolactate:NAD+ oxidoreductase (rxn02228_c0), EC 1.1.1.27
   NAD + 3-Mercaptolactate <-> H+ + NADH + Mercaptopyruvate  (cytosol)
   Genes: BCPNCO_01485 or BCPNCO_18135

28. 3-Phospho-D-erythronate hydro-lyase (rxn02936_c0), EC 4.2.1.11
   3-Phospho-D-erythronate <-> H2O + Phosphoenol-4-deoxy-3-tetrulosonate  (cytosol)
   Genes: BCPNCO_03815

29. 4-Hydroxyphenylethanol:NAD+ oxidoreductase (rxn02996_c0), EC 1.1.1.1
   NAD + Tyrosol <-> H+ + NADH + 4-Hydroxyphenylacetaldehyde  (cytosol)
   Genes: BCPNCO_19285 or BCPNCO_19935

30. rxn03282 (rxn03282_c0), EC 1.1.1.1
   NAD + 5beta-Cholestane-3alpha,7alpha,26-triol <-> H+ + NADH + 3alpha,7alpha-Dihydroxy-5beta-cholestan-26-al  (cytosol)
   Genes: BCPNCO_19285 or BCPNCO_19935

31. 3,4-Dihydroxyphenylethyleneglycol:NAD+ oxidoreductase (rxn03333_c0), EC 1.1.1.1
   NAD + 3,4-Dihydroxyphenylethyleneglycol <-> H+ + NADH + 3,4-Dihydroxymandelaldehyde  (cytosol)
   Genes: BCPNCO_19285 or BCPNCO_19935

32. 3-Methylbutanol:NAD(P) oxidoreductase (rxn03955_c0), EC 1.1.1.1
   NAD + Isoamyl alcohol <-> H+ + NADH + 3-Methylbutanal  (cytosol)
   Genes: BCPNCO_19285 or BCPNCO_19935

33. 1-hydroxymethylnaphthalene:NAD+ oxidoreductase (rxn04726_c0), EC 1.1.1.1
   NAD + 1-Naphthalenemethanol <-> H+ + NADH + 1-Naphthaldehyde  (cytosol)
   Genes: BCPNCO_19285 or BCPNCO_19935

34. (2-naphthyl)methanol:NAD+ oxidoreductase (rxn04736_c0), EC 1.1.1.1
   NAD + (2-Naphthyl)methanol <-> H+ + NADH + 2-Naphthaldehyde  (cytosol)
   Genes: BCPNCO_19285 or BCPNCO_19935

35. Trichloroethanol:NAD+ oxidoreductase (rxn04908_c0), EC 1.1.1.1
   H+ + NADH + Chloral hydrate -> H2O + NAD + Trichloroethanol  (cytosol)
   Genes: BCPNCO_19285 or BCPNCO_19935

36. alcophosphamide:NAD+ oxidoreductase (rxn11809_c0), EC 1.1.1.1
   H+ + NADH + Aldophosphamide <-> NAD + Alcophosphamide  (cytosol)
   Genes: BCPNCO_19285 or BCPNCO_19935

37. 2-phenyl-1,3-propanediol monocarbamate:NAD+ oxidoreductase (rxn11834_c0), EC 1.1.1.1
   NAD + 2-Phenyl-1,3-propanediol monocarbamate <-> H+ + NADH + 3-Carbamoyl-2-phenylpropionaldehyde  (cytosol)
   Genes: BCPNCO_19285 or BCPNCO_19935

38. 4-hydroxy-5-phenyltetrahydro-1,3-oxazin-2-one:NAD+ oxidoreductase (rxn11838_c0), EC 1.1.1.1
   NAD + 4-Hydroxy-5-phenyltetrahydro-1,3-oxazin-2-one <-> H+ + NADH + 5-Phenyl-1,3-oxazinane-2,4-dione  (cytosol)
   Genes: BCPNCO_19285 or BCPNCO_19935

39. trans-3-Chloro-2-propene-1-ol:NAD+ oxidoreductase (rxn14054_c0), EC 1.1.1.1
   NAD + trans-3-Chloro-2-propene-1-ol <-> H+ + NADH + 3-Chloroallyl aldehyde  (cytosol)
   Genes: BCPNCO_19285 or BCPNCO_19935

40. cis-3-Chloro-2-propene-1-ol:NAD+ oxidoreductase (rxn14089_c0), EC 1.1.1.1
   NAD + cis-3-Chloro-2-propene-1-ol <-> H+ + NADH + cis-3-Chloroallyl aldehyde  (cytosol)
   Genes: BCPNCO_19285 or BCPNCO_19935

41. alpha-D-Glucose 6-phosphate ketol-isomerase (rxn15364_c0), EC 5.3.1.9
   6-O-phosphonato-alpha-D-glucopyranose <-> 6-O-phosphonato-beta-D-fructofuranose  (cytosol)
   Genes: BCPNCO_13750

Genes: BCPNCO_02830, BCPNCO_05470, BCPNCO_08995, BCPNCO_03815, BCPNCO_01485, BCPNCO_18135, BCPNCO_08010, BCPNCO_13810, BCPNCO_19285, BCPNCO_19935, BCPNCO_13750, BCPNCO_03795, BCPNCO_03800, BCPNCO_14045, BCPNCO_03810, BCPNCO_07030, BCPNCO_00485, BCPNCO_19415